Cardiolipin Biosynthesis CL(11:0/11:0/18:0/i-21:0) (SMP0606352)

Organism: Rattus norvegicus
Category: Metabolite Pathway / Metabolic
Propagated by homology from SMP0182621

Description
Cardiolipin (CL) is an important component of the inner mitochondrial membrane where it constitutes about 20% of the total lipid composition. It is essential for the optimal function of numerous enzymes that are involved in mitochondrial energy metabolism (Wikipedia). Cardiolipin biosynthesis occurs mainly in the mitochondria, but there also exists an alternative synthesis route for CDP-diacylglycerol that takes place in the endoplasmic reticulum. This second route may supplement this pathway. All membrane-localized enzymes are coloured dark green in the image. First, dihydroxyacetone phosphate (or glycerone phosphate) from glycolysis is used by the cytosolic enzyme glycerol-3-phosphate dehydrogenase [NAD(+)] to synthesize sn-glycerol 3-phosphate. Second, the mitochondrial outer membrane enzyme glycerol-3-phosphate acyltransferase esterifies an acyl-group to the sn-1 position of sn-glycerol 3-phosphate to form 1-acyl-sn-glycerol 3-phosphate (lysophosphatidic acid or LPA). Third, the enzyme 1-acyl-sn-glycerol-3-phosphate acyltransferase converts LPA into phosphatidic acid (PA or 1,2-diacyl-sn-glycerol 3-phosphate) by esterifying an acyl-group to the sn-2 position of the glycerol backbone. PA is then transferred to the inner mitochondrial membrane to continue cardiolipin synthesis. Fourth, magnesium-dependent phosphatidate cytidylyltransferase catalyzes the conversion of PA into CDP-diacylglycerol. Fifth, CDP-diacylglycerol--glycerol-3-phosphate 3-phosphatidyltransferase synthesizes phosphatidylglycerophosphate (PGP). Sixth, phosphatidylglycerophosphatase and protein-tyrosine phosphatase dephosphorylates PGP to form phosphatidylglycerol (PG). Last, cardiolipin synthase catalyzes the synthesis of cardiolipin by transferring a phosphatidyl group from a second CDP-diacylglycerol to PG. It requires a divalent metal cation cofactor.

References
PMID 15057822, PMID 22673903, PMID 15489334, PMID 15632090